Glycine, serine and threonine metabolism in Clostridium botulinum (strain Langeland / NCTC 10281 / Type F)
Subsystem of Path2Models BMID000000140662, a genome-scale metabolic model of Clostridium botulinum (strain Langeland / NCTC 10281 / Type F). It holds 26 reactions and 48 genes.
The model assigns no subsystems; reactions are grouped by the KEGG pathway of their KEGG reaction, so a group may be only a fragment of its pathway. Arrows are two-way because the pipeline did not curate directions.

reaction | equation | compartment | EC | gene rule | PMID
ATP:L-aspartate 4-phosphotransferase | ATP + L-aspartate(1-) ⇌ 4-phosphonato-L-aspartic acid(2-) + ADP | intracellular | 2.7.2.4 | CLI_1717 or CLI_2465 or CLI_3510 or MetaCyc_GJIE_1693_MONOMER or MetaCyc_GJIE_2434_MONOMER or MetaCyc_GJIE_3475_MONOMER | -
L-Aspartate-4-semialdehyde:NADP+ oxidoreductase (phosphorylating) | H(+) + 4-phosphonato-L-aspartic acid(2-) + NADPH ⇌ L-aspartate 4-semialdehyde + NADP(+) + phosphate | intracellular | 1.2.1.11 | CLI_3216 or MetaCyc_GJIE_3182_MONOMER | -
L-Homoserine:NAD+ oxidoreductase | H(+) + NADH(2-) + L-aspartate 4-semialdehyde ⇌ L-homoserine zwitterion + NAD(+) | intracellular | 1.1.1.3 | CLI_1718 or CLI_1939 | -
ATP:L-homoserine O-phosphotransferase | H(+) + O-phosphonato-L-homoserine(2-) + ADP ⇌ ATP + L-homoserine zwitterion | intracellular | 2.7.1.39 | CLI_1716 or MetaCyc_GJIE_1692_MONOMER | -
L-homoserine:NADP+ oxidoreductase | H(+) + L-aspartate 4-semialdehyde + NADPH ⇌ L-homoserine zwitterion + NADP(+) | intracellular | 1.1.1.3 | CLI_1718 or CLI_1939 or MetaCyc_GJIE_1694_MONOMER or MetaCyc_GJIE_1914_MONOMER | -
3-Phospho-D-glycerate:NAD+ 2-oxidoreductase | H(+) + NADH(2-) + 3-phospho-hydroxypyruvate ⇌ 3-phospho-D-glycerate + NAD(+) | intracellular | 1.1.1.95 | CLI_1213 or MetaCyc_GJIE_1189_MONOMER | -
2-Phospho-D-glycerate 2,3-phosphomutase | 3-phospho-D-glycerate ⇌ 2-phospho-D-glycerate | intracellular | 5.4.2.1, 5.4.2.4 | CLI_0294 or MetaCyc_GJIE_3853_MONOMER or MetaCyc_GJIE_818_MONOMER or MetaCyc_GJIE_274_MONOMER | -
ATP:(R)-glycerate 3-phosphotransferase | H(+) + 3-phospho-D-glycerate + ADP ⇌ D-glycerate + ATP | intracellular | 2.7.1.31 | CLI_2283 or MetaCyc_GJIE_2256_MONOMER | -
dihydrolipoylprotein:NAD+ oxidoreductase | H(+) + NADH(2-) + lipoylprotein ⇌ dihydrolipoylprotein + NAD(+) | intracellular | 1.8.1.4 | CLI_0769 or CLI_1711 | -
S-aminomethyldihydrolipoylprotein:(6S)-tetrahydrofolate aminomethyltransferase (ammonia-forming) | NH4(+) + dihydrolipoylprotein + (6R)-5,10-methylenetetrahydrofolate ⇌ (6S)-5,6,7,8-tetrahydrofolate + S(8)-aminomethyldihydrolipoylprotein | intracellular | 2.1.2.10 | CLI_0765 or CLI_2658 | -
glycine:lipoylprotein oxidoreductase (decarboxylating and acceptor-aminomethylating) | CO(2) + S(8)-aminomethyldihydrolipoylprotein ⇌ glycine + lipoylprotein | intracellular | 1.4.4.2 | CLI_0767 or CLI_0768 | -
L-Allothreonine acetaldehyde-lyase | glycine + acetaldehyde ⇌ L-allothreonine zwitterion | intracellular | 4.1.2.48, 4.1.2.49, 4.1.2.5 | CLI_2282 or MetaCyc_GJIE_2254_MONOMER | -
5,10-Methylenetetrahydrofolate:glycine hydroxymethyltransferase | (6R)-5,10-methylenetetrahydrofolate + H2O + glycine ⇌ L-serine + (6S)-5,6,7,8-tetrahydrofolate | intracellular | 2.1.2.1 | CLI_2658 or CLI_0765 or MetaCyc_GJIE_2623_MONOMER | -
L-serine ammonia-lyase | NH4(+) + pyruvate ⇌ L-serine | intracellular | 4.2.1.13, 4.3.1.15, 4.3.1.17, 4.3.1.19 | CLI_1297 or CLI_1298 or CLI_3689 or MetaCyc_GJIE_1274_MONOMER or MetaCyc_GJIE_1275_MONOMER | -
CDP-diacylglycerol:L-serine 3-phosphatidyltransferase | H(+) + CMP + 3-sn-phosphatidyl-L-serine ⇌ a CDP-diacylglycerol + L-serine | intracellular | 2.7.8.8 | CLI_0263 or MetaCyc_GJIE_243_MONOMER | -
L-Serine:glyoxylate aminotransferase | L-serine + glyoxylate ⇌ glycine + 3-hydroxypyruvate | intracellular | 2.6.1.45 | CLI_2658 | -
L-threonine acetaldehyde-lyase (glycine-forming) | glycine + acetaldehyde ⇌ L-threonine zwitterion | intracellular | 4.1.2.48, 4.1.2.5 | CLI_2282 or MetaCyc_GJIE_2254_MONOMER | -
L-threonine ammonia-lyase (2-oxobutanoate-forming) | NH4(+) + 2-oxobutanoate ⇌ L-threonine zwitterion | intracellular | 4.3.1.19 | CLI_3689 or MetaCyc_GJIE_3654_MONOMER | -
O-phospho-L-homoserine phosphate-lyase (adding water;L-threonine-forming) | O-phosphonato-L-homoserine(2-) + H2O ⇌ L-threonine zwitterion + phosphate | intracellular | 4.2.3.1, 4.2.99.2 | CLI_1715 or MetaCyc_GJIE_1691_MONOMER | -
L-threonine:NAD+ oxidoreductase | 2 H(+) + NADH(2-) + L-2-amino-3-oxobutanoate ⇌ L-threonine zwitterion + NAD(+) | intracellular | 1.1.1.103 | MetaCyc_GJIE_2238_MONOMER | -
L-serine hydro-lyase (adding homocysteine; L-cystathionine-forming) | H2O + L-cystathionine dizwitterion ⇌ homocysteine zwitterion + L-serine | intracellular | 4.2.1.22 | MetaCyc_GJIE_790_MONOMER or MetaCyc_GJIE_1915_MONOMER | -
Trimethylaminoacetate:L-homosysteine S-methyltransferase | homocysteine zwitterion + betaine ⇌ N,N-dimethylglycine zwitterion + L-methionine zwitterion | intracellular | 2.1.1.5 | CLI_1701 | -
O-phospho-L-serine phosphohydrolase | H2O + O-phospho-L-serine ⇌ L-serine + phosphate | intracellular | 3.1.3.2, 3.1.3.26, 3.1.3.3, 3.1.3.8 | - | -
3-Phosphoserine:2-oxoglutarate aminotransferase | 2-oxoglutarate + O-phospho-L-serine ⇌ 3-phospho-hydroxypyruvate + L-glutamate | intracellular | 2.6.1.52 | MetaCyc_GJIE_1188_MONOMER | -
L-cystathionine cysteine-lyase (deaminating; 2-oxobutanoate-forming) | H2O + L-cystathionine dizwitterion ⇌ NH4(+) + 2-oxobutanoate + L-cysteine zwitterion | intracellular | 4.4.1.1 | MetaCyc_GJIE_792_MONOMER | -
aminoacetone:oxygen oxidoreductase(deaminating) | NH4(+) + hydrogen peroxide + methylglyoxal ⇌ ammonioacetone + H2O + dioxygen | intracellular | 1.4.3.21, 1.4.3.4 | CLI_1280 | -